Nitrogen metabolism in Clostridioides difficile 630
Subsystem of AGORA2 Clostridioides difficile 630, a genome-scale metabolic model of Clostridioides difficile 630, version 2.01. It holds 4 reactions and 4 genes.

1. NADH:hydroxylamine oxidoreductase
   H2O + NAD+ + Ammonium ⇌ 2 H+ + Hydroxylamine + NADH  (cytosol)
   Genes: hcp or CDIF630_RS12085

2. nitrate reductase NADH, EC 1.7.1.1
   H+ + NADH + Nitrate → H2O + NAD+ + Nitrite  (cytosol)
   Genes: 272563.8.195_36.peg

3. Ferredoxin--nitrite reductase, irreversible
   6 Reduced ferredoxin + 4 H+ + 2 Nitrite → 6 Oxidized ferredoxin + 4 H2O + 2 Ammonium  (cytosol)
   Genes: WP_009890637.1

4. nitrate reductase NADPH, EC 1.7.1.3
   H+ + NADPH + Nitrate → H2O + NADP+ + Nitrite  (cytosol)
   Genes: 272563.8.195_36.peg
   MetaNetX MNXR6576

Genes: WP_009890637.1, hcp, CDIF630_RS12085, 272563.8.195_36.peg